Pyruvate to Cytochrome bd Terminal Oxidase Electron Transfer (SMP0502101)

Organism: Sutterella wadsworthensis 3_1_45B
Category: Metabolite Pathway / Metabolic
Propagated by homology from SMP0122251

Description:
The reaction of pyruvate to cytochrome bd terminal oxidase electron transfer starts with 2 pyruvate and 2 water molecules reacting in a pyruvate oxidase resulting in the release of 4 electrons into the inner membrane, and releasing 2 carbon dioxide molecules , 2 acetate and 4 hydrogen ion into the cytosol. 2 ubiquinone,4 hydrogen ion and 4 electron ion react resulting in the release of 2 ubiquinol . The 2 ubiquinol in turn release 4 hydrogen ions into the periplasmic space through a cytochrome bd-I terminal oxidase and releasing 4 electrons through the enzyme. Oxygen and 4 hydrogen ion reacts with the 4 electrons resulting in 2 water molecules.